Tryptophan metabolism in Escherichia coli P0301867 5
Subsystem of AGORA2 Escherichia coli P0301867 5, a genome-scale metabolic model of Escherichia coli P0301867 5, version 2.01. It holds 11 reactions and 14 genes.

1. Acetyl Coenzyme A C-Acetyltransferase (ACACT1r), EC 2.3.1.9
   2 Acetyl-CoA <-> Acetoacetyl-CoA + CoA  (cytosol)
   Genes: (ECP03018675_RS14660 or ECP03018675_RS23035 or ECP03018675_RS14080) or (ECP03018675_RS14660 or ECP03018675_RS17055 or ECP03018675_RS14080 or ECP03018675_RS23035)

2. anthranilate synthase (ANS), EC 4.1.3.27
   chorismate + L-glutamine -> anthranilate + L-glutamate + H+ + Pyruvate  (cytosol)
   Genes: 1116069.3.1785_1.peg or 1116069.3.2473_1.peg

3. anthranilate phosphoribosyltransferase (ANPRT), EC 2.4.2.18
   anthranilate + 5-Phospho-alpha-D-ribose 1-diphosphate -> Diphosphate + N-(5-Phospho-D-ribosyl)anthranilate  (cytosol)
   Genes: 1116069.3.1784_5.peg

4. phosphoribosylanthranilate isomerase (PRAI), EC 5.3.1.24
   N-(5-Phospho-D-ribosyl)anthranilate <-> 1-(2-Carboxyphenylamino)-1-deoxy-D-ribulose 5-phosphate  (cytosol)
   Genes: 1116069.3.1783_9_6.peg

5. indole-3-glycerol-phosphate synthase (IGPS), EC 4.1.1.48
   1-(2-Carboxyphenylamino)-1-deoxy-D-ribulose 5-phosphate + H+ -> C-(3-Indolyl)-glycerol 3-phosphate + CO2 + H2O  (cytosol)
   Genes: 1116069.3.1783_9_6.peg

6. tryptophan synthase (indoleglycerol phosphate) (TRPS1), EC 4.2.1.20
   C-(3-Indolyl)-glycerol 3-phosphate + L-serine -> Glyceraldehyde 3-phosphate + H2O + L-tryptophan  (cytosol)
   Genes: 1116069.3.1781_10.peg or 1116069.3.1782_11.peg

7. (1S,2R)-1-C-(indol-3-yl)glycerol 3-phosphate (TRPS3r), EC 4.2.1.20
   C-(3-Indolyl)-glycerol 3-phosphate <-> Glyceraldehyde 3-phosphate + Indole  (cytosol)
   Genes: ECP03018675_RS09030 and ECP03018675_RS09035

8. tryptophan synthase (indole) (TRPS2), EC 4.2.1.122, 4.2.1.20
   Indole + L-serine -> H2O + L-tryptophan  (cytosol)
   Genes: ECP03018675_RS09035 and ECP03018675_RS09030

9. Tryptophan 2-monooxygenase (L_TRPCOO), EC 1.13.12.3
   O2 + L-tryptophan -> CO2 + H2O + Indole-3-acetamide  (cytosol)

10. Tryptophanase (L-tryptophan) irreversible (TRPAS2i)
   H2O + L-tryptophan -> Indole + Ammonium + Pyruvate  (cytosol)

11. anthranilate synthase 2 (ANS2), EC 4.1.3.27
   chorismate + Ammonium -> anthranilate + H2O + H+ + Pyruvate  (cytosol)
   Genes: ECP03018675_RS09050 and ECP03018675_RS09045

Genes: ECP03018675_RS14660, ECP03018675_RS23035, ECP03018675_RS14080, ECP03018675_RS17055, 1116069.3.1784_5.peg, 1116069.3.1785_1.peg, 1116069.3.2473_1.peg, ECP03018675_RS09050, ECP03018675_RS09045, 1116069.3.1783_9_6.peg, 1116069.3.1781_10.peg, 1116069.3.1782_11.peg, ECP03018675_RS09035, ECP03018675_RS09030